Reactions with no subsystem in an organism or community that the file does not name
Subsystem of 161_or_mb1_mdr_rdr_dp_mb2_lib_bz_fix (JorgeAEP/JorgeEspejel_MasterThesis), a genome-scale metabolic model of an organism or community that the file does not name. It holds 20 reactions and 21 genes.

1. Acyl-CoA dehydrogenase (decanoyl-CoA) (ACOAD4), EC 1.3.99.3
   Decanoyl-CoA (n-C10:0CoA) + NAD+ => Trans-Dec-2-enoyl-CoA + H+ + NADH  (cytosol)
   Genes: JKJGDJ_03066

2. Acyl-CoA dehydrogenase (dodecanoyl-CoA) (ACOAD5)
   Dodecanoyl-CoA (n-C12:0CoA) + NAD+ => Trans-Dodec-2-enoyl-CoA + H+ + NADH  (cytosol)
   Genes: JKJGDJ_03066

3. Phosphoadenylyl selenate reductase  thioredoxin (ADSELR)
   3'-Phosphoadenylylselenate + Reduced thioredoxin => 2 H+ + Adenosine 3',5'-bisphosphate + Selenite + Oxidized thioredoxin  (cytosol)
   Genes: JKJGDJ_01946 or JKJGDJ_03825 or JKJGDJ_05534

4. Cyanate aminohydrolase (CYNTAH_1)
   Cyanate + 2 H+ + Bicarbonate => 2 CO2 + Ammonia  (cytosol)
   Genes: JKJGDJ_05396

5. DCMP deaminase (DCMPDA_1)
   DCMP + H2O => DUMP + Ammonia  (cytosol)
   Genes: JKJGDJ_03132

6. 1 4 dihydroxy 2 naphthoate octaprenyltransferase (DHNAOT_1)
   1,4-Dihydroxy-2-naphthoate + NAD+ + All-trans-Octaprenyl diphosphate => 2-Demethylmenaquinone 8 + CO2 + NADH + Diphosphate  (cytosol)

7. Glycine oxidase (GOX)
   Glycine + H2O + O2 => Glyoxylate + Hydrogen peroxide + H+ + Ammonia  (cytosol)
   Genes: JKJGDJ_02606

8. Carboxylic acid dissociation (H2CO3D2)
   H+ + Bicarbonate <=> Carbonic acid  (cytosol)
   Genes: none (spontaneous)

9. 2--hydroxyphenylacetate hydroxylase (HPHACA)
   2-Hydroxyphenylacetate + H+ + NADH + O2 => H2O + Homogentisate + NAD+  (cytosol)

10. 2C-methyl-D-erythritol 2,4 cyclodiphosphate dehydratase (FRDX) (MECDPDH3_syn)
   2-C-methyl-D-erythritol 2,4-cyclodiphosphate + Reduced ferredoxin + H+ => Oxidized ferredoxin + 1-hydroxy-2-methyl-2-(E)-butenyl 4-diphosphate + H2O  (cytosol)
   Genes: JKJGDJ_04930

11. NADH peroxidase (NADHPO), EC 1.11.1.1
   Hydrogen peroxide + H+ + NADH => 2 H2O + NAD+  (cytosol)
   Genes: JKJGDJ_01927 and JKJGDJ_01928

12. NADH oxidase (NOX), EC 1.6.3.1, 1.6.3.3
   H+ + NADH + O2 => Hydrogen peroxide + NAD+  (cytosol)
   Genes: JKJGDJ_01429

13. L-threonine deaminase (THRD_L_1)
   L-Threonine => 2-Oxobutanoate + H+ + Ammonia  (cytosol)
   Genes: JKJGDJ_02516

14. 2-aceto-2-hydroxybutanoate synthase (ACHBS2)
   2-(alpha-Hydroxyethyl)thiamine diphosphate + 2-Oxobutanoate => (S)-2-Aceto-2-hydroxybutanoate + H+ + Thiamine diphosphate  (cytosol)
   Genes: JKJGDJ_01715 and JKJGDJ_03289

15. Pyruvate acetaldehydetransferase (decarboxylating) (ACLSa_1)
   2 H+ + Pyruvate + Thiamine diphosphate => 2-(alpha-Hydroxyethyl)thiamine diphosphate + CO2  (cytosol)
   Genes: JKJGDJ_01715 and JKJGDJ_03289

16. Acetolactate synthase (ACLSb_1)
   2-(alpha-Hydroxyethyl)thiamine diphosphate + Pyruvate => (S)-2-Acetolactate + H+ + Thiamine diphosphate  (cytosol)
   Genes: JKJGDJ_01715 and JKJGDJ_03289

17. Biomass reaction (Growth)
   0.000223 10-Formyltetrahydrofolate [cytosol] + 0.513689 L-Alanine [cytosol] + 0.000223 S-Adenosyl-L-methionine [cytosol] + 0.295792 L-Arginine [cytosol] + 0.241055 L-Asparagine [cytosol] + 0.241055 L-Aspartate [cytosol] + 54.1248 ATP [cytosol] + 0.005205 Calcium [cytosol] + 0.005205 Chloride [cytosol] + 0.000576 CoA [cytosol] + 0.0001 Co2+ [cytosol] + 0.133508 CTP [cytosol] + 0.000709 Copper [cytosol] + 0.09158 L-Cysteine [cytosol] + 0.026166 DATP [cytosol] + 0.027017 DCTP [cytosol] + 0.027017 DGTP [cytosol] + 0.026166 DTTP [cytosol] + 0.000223 FAD [cytosol] + 0.006715 Fe2+ [cytosol] + 0.007808 Iron (Fe3+) [cytosol] + 0.26316 L-Glutamine [cytosol] + 0.26316 L-Glutamate [cytosol] + 0.612638 Glycine [cytosol] + 0.215096 GTP [cytosol] + 48.6015 H2O [cytosol] + 0.094738 L-Histidine [cytosol] + 0.290529 L-Isoleucine [cytosol] + 0.195193 Potassium [cytosol] + 0.019456 KDO(2)-lipid IV(A) [periplasm] + 0.450531 L-Leucine [cytosol] + 0.343161 L-Lysine [cytosol] + 0.153686 L-Methionine [cytosol] + 0.008675 Magnesium [cytosol] + 0.000223 5,10-Methylenetetrahydrofolate [cytosol] + 0.000691 Manganese [cytosol] + 0.0001 Menaquinol 8 [cytosol] + 0.013894 Two disacharide linked murein units, pentapeptide crosslinked tetrapeptide (A2pm->D-ala) (middle of chain) [periplasm] + 0.001831 NAD+ [cytosol] + 0.000447 NADP+ [cytosol] + 0.017868 Phosphatidylethanolamine (dihexadecanoyl, n-C16:0) [cytosol] + 0.045946 Phosphatidylethanolamine (dihexadecanoyl, n-C16:0) [periplasm] + 0.054154 Phosphatidylethanolamine (dihexadec-9enoyl, n-C16:1) [cytosol] + 0.02106 Phosphatidylethanolamine (dihexadec-9enoyl, n-C16:1) [periplasm] + 0.185265 L-Phenylalanine [cytosol] + 0.000223 Protoheme [cytosol] + 0.221055 L-Proline [cytosol] + 0.000223 Pyridoxal 5'-phosphate [cytosol] + 0.000223 Riboflavin [cytosol] + 0.215792 L-Serine [cytosol] + 0.000223 Siroheme [cytosol] + 0.004338 Sulfate [cytosol] + 0.000223 5,6,7,8-Tetrahydrofolate [cytosol] + 0.000223 Thiamine diphosphate [cytosol] + 0.253687 L-Threonine [cytosol] + 0.056843 L-Tryptophan [cytosol] + 0.137896 L-Tyrosine [cytosol] + 0.144104 UTP [cytosol] + 0.423162 L-Valine [cytosol] + 0.000341 Zinc [cytosol] => 53.95 ADP [cytosol] + 53.95 H+ [cytosol] + 53.9457 Phosphate [cytosol] + 0.773903 Diphosphate [cytosol]

18. Urease (UREA_1)
   H2O + Urea => CO2 + 2 Ammonia  (cytosol)
   Genes: JKJGDJ_01993 and JKJGDJ_01996 and JKJGDJ_01998 and JKJGDJ_02000

19. Phosphoadenylyl selenate reductase  glutaredoxin (ADSELR2)
   3'-Phosphoadenylylselenate + Glutaredoxin (reduced) => Glutaredoxin (oxidized) + 2 H+ + Adenosine 3',5'-bisphosphate + Selenite  (cytosol)
   Genes: JKJGDJ_02377

20. Glutaredoxin reductase (GRXR), EC 1.8.4.2
   Glutaredoxin (oxidized) + 2 Reduced glutathione => Glutaredoxin (reduced) + Oxidized glutathione  (cytosol)
   Genes: JKJGDJ_02377 or JKJGDJ_02456 or JKJGDJ_03975

Genes: JKJGDJ_01715, JKJGDJ_03289, JKJGDJ_03066, JKJGDJ_01946, JKJGDJ_03825, JKJGDJ_05534, JKJGDJ_02377, JKJGDJ_05396, JKJGDJ_03132, JKJGDJ_02606, JKJGDJ_02456, JKJGDJ_03975, JKJGDJ_04930, JKJGDJ_01927, JKJGDJ_01928, JKJGDJ_01429, JKJGDJ_02516, JKJGDJ_01993, JKJGDJ_01996, JKJGDJ_01998, JKJGDJ_02000